Path2Models BMID000000140557: Toluene degradation
Organism: Shewanella violacea (strain JCM 10179 / CIP 106290 / LMG 19151 / DSS12)
4 reactions and 8 genes.
The model assigns no subsystems; reactions are grouped by the KEGG pathway of their KEGG reaction, so a group may be only a fragment of its pathway. Arrows are two-way because the pipeline did not curate directions.

reaction | equation | compartment | EC | gene rule | PMID
dienelactone hydrolase | H2O + 3-Chloro-2-methyldienelactone ⇌ H(+) + 3-chloro-2-methyl-maleylacetate | intracellular | 3.1.1.45 | SVI_3584 | -
dienelactone hydrolase | H2O + 2-chloro-5-methyl-dienelactone ⇌ H(+) + 2-chloro-5-methyl-maleylacetate | intracellular | 3.1.1.-, 3.1.1.45 | SVI_3584 | -
Toluene,NADPH:oxogen oxidoreductase (3-hydroxylating) | H2O + 3-phenylphenol + NADP(+) ⇌ H(+) + dioxygen + NADPH + toluene | intracellular | 1.14.13.- | SVI_1787 | -
R05599 | H2O + (E)-2-benzylidenesuccinyl-CoA(5-) ⇌ 2-carboxymethyl-3-hydroxyphenylpropionyl-CoA | intracellular | 4.2.1.- | MetaCyc_GCRO_79_MONOMER or MetaCyc_GCRO_359_MONOMER or MetaCyc_GCRO_467_MONOMER or MetaCyc_GCRO_1312_MONOMER or MetaCyc_GCRO_3204_MONOMER or MetaCyc_GCRO_3205_MONOMER | -